Path2Models BMID000000141717: Nicotinate and nicotinamide metabolism
Organism: Flavobacterium branchiophilum (strain FL-15)
19 reactions and 15 genes.
The model assigns no subsystems; reactions are grouped by the KEGG pathway of their KEGG reaction, so a group may be only a fragment of its pathway. Arrows are two-way because the pipeline did not curate directions.

1. L-aspartate:oxygen oxidoreductase, EC 1.4.3.16
   H(+) + hydrogen peroxide + Iminoaspartate <=> dioxygen + L-aspartate(1-)  (intracellular)
   Genes: MetaCyc_GHGD_103_MONOMER

2. glycerone phosphate:iminosuccinate alkyltransferase (cyclizing), EC 2.5.1.72
   Iminoaspartate + glycerone phosphate <=> 2 H2O + quinolinate(2-) + phosphate  (intracellular)

3. Nicotinate-nucleotide:pyrophosphate phosphoribosyltransferase (carboxylating), EC 2.4.2.19
   2 H(+) + 5-phosphoribosyl diphosphate + quinolinate(2-) <=> diphosphate(3-) + CO(2) + nicotinate beta-D-ribonucleotide  (intracellular)
   Genes: FBFL15_1591 or MetaCyc_GHGD_1591_MONOMER

4. Nicotinate D-ribonucleotide phosphohydrolase, EC 3.1.3.5
   nicotinate beta-D-ribonucleotide + H2O <=> beta-D-ribosylnicotinate + phosphate  (intracellular)
   Genes: FBFL15_1859 or FBFL15_2241

5. ATP:nicotinamide-nucleotide adenylyltransferase, EC 2.7.7.1, 2.7.7.18
   H(+) + nicotinate beta-D-ribonucleotide + ATP <=> diphosphate(3-) + deamido-NAD(2-)  (intracellular)
   Genes: FBFL15_0185 or MetaCyc_GHGD_185_MONOMER

6. deamido-NAD+:ammonia ligase (AMP-forming), EC 6.3.1.5, 6.3.5.1
   H(+) + diphosphate(3-) + AMP + NAD(+) <=> NH4(+) + ATP + deamido-NAD(2-)  (intracellular)
   Genes: FBFL15_2358 or MetaCyc_GHGD_2358_MONOMER

7. Deamido-NAD+:L-glutamine amido-ligase (AMP-forming), EC 6.3.1.5, 6.3.5.1
   H2O + ATP + deamido-NAD(2-) + L-glutamine zwitterion <=> H(+) + diphosphate(3-) + AMP + NAD(+) + L-glutamate  (intracellular)
   Genes: FBFL15_2358 or MetaCyc_GHGD_2358_MONOMER

8. ATP:nicotinamide-nucleotide adenylyltransferase, EC 2.7.7.1, 2.7.7.18
   H(+) + ATP + beta-nicotinamide D-ribonucleotide <=> diphosphate(3-) + NAD(+)  (intracellular)
   Genes: FBFL15_0185

9. ATP:NAD+ 2'-phosphotransferase, EC 2.7.1.23
   H(+) + NADP(+) + ADP <=> ATP + NAD(+)  (intracellular)
   Genes: FBFL15_0999 or MetaCyc_GHGD_999_MONOMER

10. NADPH:NAD+ oxidoreductase, EC 1.6.1.1, 1.6.1.2
   NADPH + NAD(+) <=> NADH(2-) + NADP(+)  (intracellular)
   Genes: FBFL15_0999

11. NADP+ 2'-phosphohydrolase, EC 3.1.3.-
   H2O + NADP(+) <=> NAD(+) + phosphate  (intracellular)

12. NAD nucleosidase, mitochondrial, EC 3.2.2.5, 3.2.2.6, 3.5.1.-
   H2O + NAD(+) <=> H(+) + nicotinamide + ADP-D-ribose  (intracellular)

13. Nicotinamide amidohydrolase, EC 3.5.1.19
   H2O + nicotinamide <=> NH4(+) + nicotinate  (intracellular)

14. Nicotinate D-ribonucleotide:diphosphate phosphoribosyltransferase, EC 2.4.2.11
   H(+) + nicotinate + 5-phosphoribosyl diphosphate <=> diphosphate(3-) + nicotinate beta-D-ribonucleotide  (intracellular)

15. Nicotinamide-D-ribonucleotide amidohydrolase, EC 3.5.1.42
   H2O + beta-nicotinamide D-ribonucleotide <=> NH4(+) + nicotinate beta-D-ribonucleotide  (intracellular)
   Genes: MetaCyc_GHGD_2107_MONOMER

16. nicotinamide-D-ribonucleotide:diphosphate phospho-alpha-D-ribosyltransferase, EC 2.4.2.12
   H(+) + nicotinamide + 5-phosphoribosyl diphosphate <=> diphosphate(3-) + beta-nicotinamide D-ribonucleotide  (intracellular)
   Genes: MetaCyc_GHGD_1844_MONOMER

17. Nicotinamide ribonucleotide phosphohydrolase, EC 3.1.3.5
   H2O + beta-nicotinamide D-ribonucleotide <=> beta-nicotinamide D-riboside + phosphate  (intracellular)
   Genes: FBFL15_1859 or FBFL15_2241 or MetaCyc_GHGD_1859_MONOMER or MetaCyc_GHGD_2241_MONOMER

18. Nicotinamide D-ribonucleotide phosphoribohydrolase, EC 3.2.2.14
   H2O + beta-nicotinamide D-ribonucleotide <=> H(+) + nicotinamide + D-ribose 5-phosphate  (intracellular)

19. NAD+ phosphohydrolase, EC 3.6.1.22, 3.6.1.9, 6.5.1.2
   H2O + NAD(+) <=> 2 H(+) + AMP + beta-nicotinamide D-ribonucleotide  (intracellular)

Genes: FBFL15_1591, MetaCyc_GHGD_1591_MONOMER, FBFL15_1859, FBFL15_2241, FBFL15_0185, MetaCyc_GHGD_185_MONOMER, FBFL15_2358, MetaCyc_GHGD_2358_MONOMER, MetaCyc_GHGD_1859_MONOMER, MetaCyc_GHGD_2241_MONOMER, FBFL15_0999, MetaCyc_GHGD_999_MONOMER, MetaCyc_GHGD_103_MONOMER, MetaCyc_GHGD_2107_MONOMER, MetaCyc_GHGD_1844_MONOMER